AGORA 1.03 Helicobacter cinaedi CCUG 18818: genome-scale metabolic model of Helicobacter cinaedi CCUG 18818
AGORA reconstructs the metabolism of human gut microbes semi-automatically (Magnusdottir et al. 2017, PMID 27893703).

The model has 1044 reactions, 915 metabolites and 531 genes. Metabolites by compartment: cytosol 829, extracellular space 86.

Subsystems (reactions, genes):
- Glycerophospholipid metabolism: 216, 15
- Fatty acid synthesis: 122, 14
- Exchange/demand reaction: 97, 102
- Transport, extracellular: 89, 29
- Nucleotide interconversion: 45, 13
- Cell wall biosynthesis: 31, 17
- Folate metabolism: 26, 12
- Valine, leucine, and isoleucine metabolism: 21, 10
- Glycolysis/gluconeogenesis: 18, 16
- Peptide metabolism: 18, 4
- Biotin metabolism: 17, 9
- Citric acid cycle: 17, 16
- Lipopolysaccharide biosynthesis: 17, 15
- Methionine and cysteine metabolism: 15, 11
- Reactions with no subsystem: 15, 31
- Arginine and proline metabolism: 13, 12
- Glycine, serine, alanine, and threonine metabolism: 12, 12
- NAD metabolism: 12, 6
- Purine synthesis: 11, 11
- Lysine metabolism: 11, 9
- Vitamin B2 metabolism: 11, 8
- Pyrimidine synthesis: 11, 12
- Histidine metabolism: 11, 10
- Phenylalanine metabolism: 11, 9
- Vitamin B6 metabolism: 10, 6
- Aminosugar metabolism: 10, 17
- CoA synthesis: 10, 8
- Terpenoid backbone biosynthesis: 10, 6
- Pyruvate metabolism: 9, 13
- Tryptophan metabolism: 9, 8
- Heme synthesis: 8, 9
- Propanoate metabolism: 7, 7
- Alanine and aspartate metabolism: 7, 10
- Pentose phosphate pathway: 7, 10
- Glyoxylate and dicarboxylate metabolism: 7, 5
- Fructose and mannose metabolism: 6, 5
- Purine catabolism: 5, 1
- Urea cycle: 5, 5
- Pyrimidine catabolism: 5, 2
- Unassigned: 5, 2
- Thiamine metabolism: 4, 8
- Ubiquinone and other terpenoid-quinone biosynthesis: 4, 3
- Oxidative phosphorylation: 4, 12
- Tyrosine metabolism: 4, 2
- Pentose and glucuronate interconversions: 3, 4
- Fatty acid oxidation: 3, 5
- Nitrogen metabolism: 3, 6
- Tetrahydrobiopterin metabolism: 3, 3
- Glutamate metabolism: 3, 3
- ROS detoxification: 3, 5
- Butanoate metabolism: 2, 1
- Miscellaneous: 2, 1
- Cholesterol metabolism: 2, 2
- Galactose metabolism: 2, 5
- tRNA Charging: 2, 2
- Others: 2, 1
- Tropane, piperidine and pyridine alkaloid biosynthesis: 1, 0
- Nucleotide salvage pathway: 1, 1
- Methane metabolism: 1, 0
- Glutathione metabolism: 1, 4
- beta-Alanine metabolism: 1, 1
- Vitamin B12 metabolism: 1, 1
- Starch and sucrose metabolism: 1, 1
- Biosynthesis of siderophore group nonribosomal peptides: 1, 1
- Selenoamino acid metabolism: 1, 1
- Nucleotide sugar metabolism: 1, 1
- Sulfur metabolism: 1, 2

Biomass reaction biomass525: 0.0078094 acyl carrier protein + 0.092476 Peptidoglycan polymer (n subunits) + 0.50006 L-alanine + 0.0078094 S-Adenosyl-L-methionine + 0.28827 L-argininium(1+) + 0.23468 L-asparagine + 0.23468 L-aspartate(1-) + 40.1701 ATP + 0.0078094 calcium(2+) + 0.0078094 Chloride + 0.0078094 Coenzyme A + 0.0078094 Co2+ + 0.12988 CTP + 0.0078094 Cu2+ + 0.08898 L-cysteine + 0.011747 dATP + 0.011747 dCTP + 0.011747 dGTP + DNA replication + 0.011747 dTTP + 0.0078094 Flavin adenine dinucleotide oxidized + 0.0078094 Fe2+ + 0.0078094 Fe3+ + 0.25601 L-glutamine + 0.25601 L-glutamate(1-) + 0.5958 Glycine + 0.2091 GTP + 34.7965 Water + 0.092623 L-histidine + 0.28255 L-isoleucine + 0.0078094 potassium + 0.43866 L-leucine + 0.33355 L-lysinium(1+) + 0.14934 L-methionine + 0.0078094 magnesium + 0.0078094 Mn2+ + 0.0078094 Nicotinamide adenine dinucleotide + 0.0078094 Nicotinamide adenine dinucleotide phosphate + 0.18056 L-phenylalanine + 0.21543 L-proline + Protein biosynthesis + 0.0078094 Pyridoxal 5-phosphate + 0.0078094 Riboflavin + RNA transcription + 0.2097 L-serine + 0.0078094 sulfate + 0.24665 L-threonine + 0.055157 L-tryptophan + 0.13425 L-tyrosine + 0.092476 Undecaprenyl diphosphate + 0.14027 UTP + 0.4116 L-valine + 0.0078094 Zinc => 0.092476 Peptidoglycan polymer (n-1 subunits) + 40 ADP + 0.0078094 apoprotein + Produced biomass + 40 proton + 39.9922 hydrogenphosphate + 0.6024 Diphosphate